One subsystem of 53345.74 (emmamglass/Bacterial_Pathogens_GENRE_Database), a genome-scale metabolic model of Enterococcus durans: 5 reactions and 8 genes.
The model file names no subsystems; reactions are grouped by the subsystem or pathway that their identifiers have in BiGG, VMH, KEGG or MetaCyc, so a group may be only a fragment of its pathway.
The model names genes by KEGG entries, such as arf:AR1Y2_2158. These are probably homologs, not this organism's own genes.

1. 4-Carboxymuconolactone carboxy-lyase, EC 4.1.1.44
   4-Carboxymuconolactone + H+ => 3-oxoadipate-enol-lactone + CO2  (cytosol)
   Genes: arf:AR1Y2_2158 or edu:LIU_08515 or edu:LIU_10020 or llj:LG36_0836 or rsc:RCFBP_11121

2. 4-Carboxymethylbut-3-en-4-olide enol-lactonohydrolase, EC 3.1.1.24
   3-oxoadipate-enol-lactone + H2O <=> 3-Oxoadipate + H+  (cytosol)
   Genes: bmh:BMWSH_1520

3. Catechol:oxygen 2,3-oxidoreductase(decyclizing), EC 1.13.11.2
   Catechol + O2 => 2-Hydroxymuconic semialdehyde + H+  (cytosol)
   Genes: edu:LIU_04025

4. 2,3-dihydroxybenzenesulfonate 2,3-dioxygenase, EC 1.13.11.2
   3-Sulfocatechol + H2O + O2 => 2-Hydroxymuconate + 2 H+ + Sulfite  (cytosol)
   Genes: edu:LIU_04025

5. 4-oxalocrotonate tautomerase, EC 5.3.2.-, 5.3.2.6
   2-Hydroxymuconate <=> 4-Oxalocrotonate  (cytosol)
   Genes: efc:EFAU004_01302

Subsystem: Benzoate degradation